ECOR38_model (tsuruubi/ECORMA): Nucleotide Metabolism
Organism: an organism or community that the file does not name
3 reactions and 3 genes.
The model file names no subsystems; reactions are grouped by the subsystem or pathway that their identifiers have in BiGG, VMH, KEGG or MetaCyc, so a group may be only a fragment of its pathway.

reaction | equation | compartment | EC | gene rule | PMID
DRBK_1: Deoxyribokinase | ATP + Deoxyribose → 2-Deoxy-D-ribose 5-phosphate + ADP + H+ | cytosol | - | ECOR38_cds_4961 | -
MCSNAH: 5-Methylcytosine aminohydrolase | 5-Methylcytosine + H2O + H+ → Ammonium + Thymine | cytosol | 3.5.4.1 | ECOR38_cds_2801 | -
NTD1_1: 5'-nucleotidase (dUMP) | DUMP + H2O → Deoxyuridine + Phosphate | cytosol | - | ECOR38_cds_2088 | -